Path2Models BMID000000142329: Lysine degradation
Organism: Chlamydia trachomatis L2b/8200/07
2 reactions and 3 genes.
The model assigns no subsystems; reactions are grouped by the KEGG pathway of their KEGG reaction, so a group may be only a fragment of its pathway. Arrows are two-way because the pipeline did not curate directions.

reaction | equation | compartment | EC | gene rule | PMID
MNXR48472_i: 2-Oxoadipate:lipoamde 2-oxidoreductase(decarboxylating and acceptor-succinylating) | 2 H(+) + 2-oxoadipate(2-) + Enzyme N6-(lipoyl)lysine ⇌ CO(2) + [Dihydrolipoyllysine-residue succinyltransferase] S-glutaryldihydrolipoyllysine | intracellular | 1.2.4.2 | L2B8200_00056 | -
MNXR15077_i: Glutaryl-CoA:dihydrolipoamide S-succinyltransferase | dihydrolipoylprotein + glutaryl-CoA(5-) ⇌ CoA + [Dihydrolipoyllysine-residue succinyltransferase] S-glutaryldihydrolipoyllysine | intracellular | 2.3.1.61 | L2B8200_00057 or L2B8200_00414 | -

Genes: L2B8200_00056, L2B8200_00057, L2B8200_00414